Path2Models BMID000000141230: Glycine, serine and threonine metabolism
Organism: Spirosoma linguale (strain ATCC 33905 / DSM 74 / LMG 10896)
36 reactions and 61 genes.
The model assigns no subsystems; reactions are grouped by the KEGG pathway of their KEGG reaction, so a group may be only a fragment of its pathway. Arrows are two-way because the pipeline did not curate directions.

reaction | equation | compartment | EC | gene rule | PMID
L-serine hydro-lyase (adding homocysteine; L-cystathionine-forming) | H2O + L-cystathionine dizwitterion <=> homocysteine zwitterion + L-serine | intracellular | 4.2.1.22 | Slin_5829 or MetaCyc_GHKB_1595_MONOMER or MetaCyc_GHKB_5905_MONOMER | -
Trimethylaminoacetate:L-homosysteine S-methyltransferase | homocysteine zwitterion + betaine <=> N,N-dimethylglycine zwitterion + L-methionine zwitterion | intracellular | 2.1.1.5 | Slin_1559 or Slin_4250 or Slin_4522 or Slin_5820 | -
5,10-Methylenetetrahydrofolate:glycine hydroxymethyltransferase | (6R)-5,10-methylenetetrahydrofolate + H2O + glycine <=> L-serine + (6S)-5,6,7,8-tetrahydrofolate | intracellular | 2.1.2.1 | Slin_4970 or Slin_4416 or MetaCyc_GHKB_5006_MONOMER | -
L-serine ammonia-lyase | NH4(+) + pyruvate <=> L-serine | intracellular | 4.2.1.13, 4.3.1.15, 4.3.1.17, 4.3.1.19 | Slin_2740 or Slin_1010 or Slin_5911 | -
CDP-diacylglycerol:L-serine 3-phosphatidyltransferase | H(+) + CMP + 3-sn-phosphatidyl-L-serine <=> a CDP-diacylglycerol + L-serine | intracellular | 2.7.8.8 | Slin_3015 or MetaCyc_GHKB_3038_MONOMER | -
L-serine hydro-lyase [adding 1-C-(indol-3-yl)glycerol 3-phosphate; L-tryptophan and glyceraldehyde-3-phosphate-forming] | H2O + D-glyceraldehyde 3-phosphate + L-tryptophan zwitterion <=> L-serine + (1S,2R)-1-C-(indol-3-yl)glycerol 3-phosphate(2-) | intracellular | 4.2.1.20 | Slin_5479 or Slin_5480 or MetaCyc_GHKB_5519_MONOMER | -
L-serine hydro-lyase (adding hydrogen sulfide, L-cysteine-forming) | H2O + L-cysteine zwitterion <=> H(+) + L-serine + hydrogen sulfide | intracellular | 4.2.1.22, 4.4.1.1 | Slin_5829 | -
L-Serine:glyoxylate aminotransferase | L-serine + glyoxylate <=> glycine + 3-hydroxypyruvate | intracellular | 2.6.1.45 | Slin_4970 | -
L-Allothreonine acetaldehyde-lyase | glycine + acetaldehyde <=> L-allothreonine zwitterion | intracellular | 4.1.2.48, 4.1.2.49, 4.1.2.5 | Slin_1729 | -
sarcosine:oxygen oxidoreductase (demethylating) | H2O + sarcosine + dioxygen <=> hydrogen peroxide + glycine + formaldehyde | intracellular | 1.5.3.1 | Slin_0149 or MetaCyc_GHKB_149_MONOMER | -
sarcosine:electron-transfer flavoprotein oxidoreductase (demethylating) | H2O + Electron-transferring flavoprotein + sarcosine <=> a reduced electron-transfer flavoprotein + glycine + formaldehyde | intracellular | 1.5.8.3 | Slin_0149 | -
L-threonine acetaldehyde-lyase (glycine-forming) | glycine + acetaldehyde <=> L-threonine zwitterion | intracellular | 4.1.2.48, 4.1.2.5 | Slin_1729 or MetaCyc_GHKB_1738_MONOMER | -
L-threonine ammonia-lyase (2-oxobutanoate-forming) | NH4(+) + 2-oxobutanoate <=> L-threonine zwitterion | intracellular | 4.3.1.19 | Slin_1010 or Slin_5911 or MetaCyc_GHKB_5965_MONOMER | -
O-phospho-L-homoserine phosphate-lyase (adding water;L-threonine-forming) | O-phosphonato-L-homoserine(2-) + H2O <=> L-threonine zwitterion + phosphate | intracellular | 4.2.3.1, 4.2.99.2 | Slin_5522 or MetaCyc_GHKB_5562_MONOMER | -
L-threonine:NAD+ oxidoreductase | 2 H(+) + NADH(2-) + L-2-amino-3-oxobutanoate <=> L-threonine zwitterion + NAD(+) | intracellular | 1.1.1.103 | - | -
3-Phospho-D-glycerate:NAD+ 2-oxidoreductase | H(+) + NADH(2-) + 3-phospho-hydroxypyruvate <=> 3-phospho-D-glycerate + NAD(+) | intracellular | 1.1.1.95 | Slin_0324 or Slin_1074 | -
2-Phospho-D-glycerate 2,3-phosphomutase | 3-phospho-D-glycerate <=> 2-phospho-D-glycerate | intracellular | 5.4.2.1, 5.4.2.4 | Slin_2908 or Slin_5029 or MetaCyc_GHKB_578_MONOMER or MetaCyc_GHKB_2931_MONOMER or MetaCyc_GHKB_4806_MONOMER or MetaCyc_GHKB_5066_MONOMER | -
ATP:(R)-glycerate 3-phosphotransferase | H(+) + 3-phospho-D-glycerate + ADP <=> D-glycerate + ATP | intracellular | 2.7.1.31 | Slin_1926 or MetaCyc_GHKB_1935_MONOMER | -
D-Glycerate:NAD+ 2-oxidoreductase | H(+) + NADH(2-) + 3-hydroxypyruvate <=> D-glycerate + NAD(+) | intracellular | 1.1.1.26, 1.1.1.29, 1.1.1.79, 1.1.1.81 | Slin_4694 | -
D-Glycerate:NADP+ 2-oxidoreductase | H(+) + 3-hydroxypyruvate + NADPH <=> D-glycerate + NADP(+) | intracellular | 1.1.1.79, 1.1.1.81, 1.1.1.92 | Slin_4694 | -
L-Aspartate-4-semialdehyde:NADP+ oxidoreductase (phosphorylating) | H(+) + 4-phosphonato-L-aspartic acid(2-) + NADPH <=> L-aspartate 4-semialdehyde + NADP(+) + phosphate | intracellular | 1.2.1.11 | Slin_5364 or MetaCyc_GHKB_5401_MONOMER | -
L-Homoserine:NAD+ oxidoreductase | H(+) + NADH(2-) + L-aspartate 4-semialdehyde <=> L-homoserine zwitterion + NAD(+) | intracellular | 1.1.1.3 | Slin_4514 | -
ATP:L-homoserine O-phosphotransferase | H(+) + O-phosphonato-L-homoserine(2-) + ADP <=> ATP + L-homoserine zwitterion | intracellular | 2.7.1.39 | Slin_6218 or MetaCyc_GHKB_6274_MONOMER | -
L-homoserine:NADP+ oxidoreductase | H(+) + L-aspartate 4-semialdehyde + NADPH <=> L-homoserine zwitterion + NADP(+) | intracellular | 1.1.1.3 | Slin_4514 or MetaCyc_GHKB_4550_MONOMER | -
R08558 | H(+) + betaine aldehyde + NADPH <=> NADP(+) + choline | intracellular | 1.1.1.-, 1.1.1.1 | Slin_5650 | -
choline:acceptor 1-oxidoreductase | choline + an oxidized electron acceptor <=> AH2 + betaine aldehyde | intracellular | 1.1.99.1 | Slin_5650 or MetaCyc_GHKB_1027_MONOMER or MetaCyc_GHKB_5696_MONOMER | -
R08557 | H(+) + NADH(2-) + betaine aldehyde <=> NAD(+) + choline | intracellular | 1.1.1.-, 1.1.1.1, 1.1.99.1 | Slin_5650 or MetaCyc_GHKB_1027_MONOMER | -
dihydrolipoylprotein:NAD+ oxidoreductase | H(+) + NADH(2-) + lipoylprotein <=> dihydrolipoylprotein + NAD(+) | intracellular | 1.8.1.4 | Slin_5752 or Slin_6035 | -
S-aminomethyldihydrolipoylprotein:(6S)-tetrahydrofolate aminomethyltransferase (ammonia-forming) | NH4(+) + dihydrolipoylprotein + (6R)-5,10-methylenetetrahydrofolate <=> (6S)-5,6,7,8-tetrahydrofolate + S(8)-aminomethyldihydrolipoylprotein | intracellular | 2.1.2.10 | Slin_4416 or Slin_4970 | -
glycine:lipoylprotein oxidoreductase (decarboxylating and acceptor-aminomethylating) | CO(2) + S(8)-aminomethyldihydrolipoylprotein <=> glycine + lipoylprotein | intracellular | 1.4.4.2 | Slin_5204 | -
Acetyl-CoA:glycine C-acetyltransferase | H(+) + CoA + L-2-amino-3-oxobutanoate <=> acetyl-CoA(4-) + glycine | intracellular | 2.3.1.29, 2.3.1.37 | Slin_3535 or MetaCyc_GHKB_3560_MONOMER | -
L-cystathionine cysteine-lyase (deaminating; 2-oxobutanoate-forming) | H2O + L-cystathionine dizwitterion <=> NH4(+) + 2-oxobutanoate + L-cysteine zwitterion | intracellular | 4.4.1.1 | Slin_5637 or MetaCyc_GHKB_5683_MONOMER | -
aminoacetone:oxygen oxidoreductase(deaminating) | NH4(+) + hydrogen peroxide + methylglyoxal <=> ammonioacetone + H2O + dioxygen | intracellular | 1.4.3.21, 1.4.3.4 | Slin_2753 or Slin_3776 or Slin_6128 | -
ATP:L-aspartate 4-phosphotransferase | ATP + L-aspartate(1-) <=> 4-phosphonato-L-aspartic acid(2-) + ADP | intracellular | 2.7.2.4 | Slin_4514 or Slin_5565 or Slin_5632 or MetaCyc_GHKB_5611_MONOMER or MetaCyc_GHKB_5678_MONOMER | -
3-Phosphoserine:2-oxoglutarate aminotransferase | 2-oxoglutarate + O-phospho-L-serine <=> 3-phospho-hydroxypyruvate + L-glutamate | intracellular | 2.6.1.52 | Slin_1073 or Slin_2434 | -
Creatine amidinohydrolase | H2O + creatine zwitterion <=> urea + sarcosine | intracellular | 3.5.3.3 | - | -